Pathway: Biosynthesis of cofactors - Burkholderia thailandensis MSMB121 (part 1 of 2)
KEGG pathway btd01240
Organism: Burkholderia thailandensis MSMB121 (Prokaryotes > Bacteria > Betaproteobacteria > Burkholderia)
Projected from a reference pathway through KEGG orthologs, so not all of it need apply to this organism.
Class: Pathway map

Heme biosynthesis, plants and bacteria, glutamate => heme (module M00121, complete in this genome)
1. L-Glutamate => L-Glutamyl-tRNA(Glu). tRNA(Glu) + L-Glutamate + ATP <=> L-Glutamyl-tRNA(Glu) + Diphosphate + AMP (R05578, EC 6.1.1.17). Catalysed by glutamyl-tRNA synthetase: gltX (BTI_1429).
2. L-Glutamyl-tRNA(Glu) => (S)-4-Amino-5-oxopentanoate. L-Glutamyl-tRNA(Glu) + NADPH + H+ <=> (S)-4-Amino-5-oxopentanoate + tRNA(Glu) + NADP+ (R04109, EC 1.2.1.70). Catalysed by glutamyl-tRNA reductase: hemA (BTI_526).
3. (S)-4-Amino-5-oxopentanoate => 5-Aminolevulinate. 5-Aminolevulinate <=> (S)-4-Amino-5-oxopentanoate (R02272, EC 5.4.3.8). Catalysed by glutamate-1-semialdehyde 2,1-aminomutase: hemL (BTI_1001), BTI_4591.
4. 5-Aminolevulinate => Porphobilinogen. 2 5-Aminolevulinate <=> Porphobilinogen + 2 H2O (R00036, EC 4.2.1.24). Catalysed by porphobilinogen synthase: BTI_382.
5. Porphobilinogen => Hydroxymethylbilane. 4 Porphobilinogen + H2O <=> Hydroxymethylbilane + 4 Ammonia (R00084, EC 2.5.1.61). Catalysed by hydroxymethylbilane synthase: hemC (BTI_2818).
6. Hydroxymethylbilane => Uroporphyrinogen III. Hydroxymethylbilane <=> Uroporphyrinogen III + H2O (R03165, EC 4.2.1.75). Catalysed by uroporphyrinogen III methyltransferase / synthase: BTI_2817.
7. Uroporphyrinogen III => Coproporphyrinogen III. Uroporphyrinogen III <=> Coproporphyrinogen III + 4 CO2 (R03197, EC 4.1.1.37). Catalysed by uroporphyrinogen decarboxylase: hemE (BTI_169).
8. Coproporphyrinogen III => Protoporphyrinogen IX. Coproporphyrinogen III + Oxygen <=> Protoporphyrinogen IX + 2 CO2 + 2 H2O (R03220, EC 1.3.3.3). Catalysed by coproporphyrinogen III oxidase: BTI_2686. Alternatively: Coproporphyrinogen III + 2 S-Adenosyl-L-methionine <=> Protoporphyrinogen IX + 2 CO2 + 2 L-Methionine + 2 5'-Deoxyadenosine (R06895, EC 1.3.98.3). Catalysed by oxygen-independent coproporphyrinogen III oxidase: hemN (BTI_1269), hemN (BTI_960).
9. Protoporphyrinogen IX => Protoporphyrin. Protoporphyrinogen IX + 3 Acceptor <=> Protoporphyrin + 3 Reduced acceptor (R12605, EC 1.3.99.-). Catalysed by protoporphyrinogen IX oxidase: BTI_674.
10. Protoporphyrin => Heme. Protoporphyrin + Fe2+ <=> Heme + 2 H+ (R00310, EC 4.98.1.1). Catalysed by protoporphyrin/coproporphyrin ferrochelatase: hemH (BTI_777).

Cobalamin biosynthesis, cobyrinate a,c-diamide => cobalamin (module M00122, complete in this genome)
1. Cob(II)yrinate a,c diamide => Adenosyl cobyrinate a,c diamide. 2 ATP + 2 Cob(II)yrinate a,c diamide + [Reduced NADPH---hemoprotein reductase] <=> 2 Triphosphate + 2 Adenosyl cobyrinate a,c diamide + [Oxidized NADPH---hemoprotein reductase] (R12184, EC 2.5.1.17). Catalysed by cob(I)alamin adenosyltransferase: BTI_767; cob(I)alamin adenosyltransferase: cobO (BTI_2054).
2. Adenosyl cobyrinate a,c diamide => Adenosyl cobyrinate hexaamide. Adenosyl cobyrinate a,c diamide + 4 L-Glutamine + 4 ATP + 4 H2O <=> Adenosyl cobyrinate hexaamide + 4 L-Glutamate + 4 Orthophosphate + 4 ADP (R05225, EC 6.3.5.10). Catalysed by adenosylcobyric acid synthase: cobQ (BTI_2841).
3. Adenosyl cobyrinate hexaamide => Adenosyl cobinamide. ATP + Adenosyl cobyrinate hexaamide + (R)-1-Aminopropan-2-ol <=> ADP + Orthophosphate + Adenosyl cobinamide (R07302, EC 6.3.1.10). Catalysed by cobalamin biosynthesis protein CobC: BTI_2844; adenosylcobinamide-phosphate synthase: BTI_1139, cobD (BTI_2843).
4. Adenosyl cobinamide => Adenosyl cobinamide phosphate. Adenosyl cobinamide + ATP <=> Adenosyl cobinamide phosphate + ADP (R05221, EC 2.7.1.156). Catalysed by adenosylcobinamide kinase / adenosylcobinamide-phosphate guanylyltransferase: BTI_2842. Alternatively: Adenosyl cobinamide + GTP <=> Adenosyl cobinamide phosphate + GDP (R06558, EC 2.7.1.156). Catalysed by adenosylcobinamide kinase / adenosylcobinamide-phosphate guanylyltransferase: BTI_2842.
  Alternative to steps 3-4: Adenosyl cobyrinate hexaamide => Adenosyl cobinamide phosphate. Adenosyl cobyrinate hexaamide + D-1-Aminopropan-2-ol O-phosphate + ATP <=> Adenosyl cobinamide phosphate + ADP + Orthophosphate (R06529, EC 6.3.1.10). Catalysed by cobalamin biosynthesis protein CobC: BTI_2844; adenosylcobinamide-phosphate synthase: BTI_1139, cobD.
5. Adenosyl cobinamide phosphate => Adenosine-GDP-cobinamide. Adenosyl cobinamide phosphate + GTP <=> Adenosine-GDP-cobinamide + Diphosphate (R05222, EC 2.7.7.62). Catalysed by adenosylcobinamide kinase / adenosylcobinamide-phosphate guanylyltransferase: BTI_2842.
6. New starting compound: Dimethylbenzimidazole => N1-(5-Phospho-alpha-D-ribosyl)-5,6-dimethylbenzimidazole. Nicotinate D-ribonucleotide + Dimethylbenzimidazole <=> Nicotinate + N1-(5-Phospho-alpha-D-ribosyl)-5,6-dimethylbenzimidazole + H+ (R04148, EC 2.4.2.21). Catalysed by nicotinate-nucleotide--dimethylbenzimidazole phosphoribosyltransferase: cobT (BTI_2848).
7. N1-(5-Phospho-alpha-D-ribosyl)-5,6-dimethylbenzimidazole => alpha-Ribazole. N1-(5-Phospho-alpha-D-ribosyl)-5,6-dimethylbenzimidazole + H2O <=> alpha-Ribazole + Orthophosphate (R04594, EC 3.1.3.73). Catalysed by alpha-ribazole phosphatase: cobC (BTI_2846), BTI_4931.
8. Adenosine-GDP-cobinamide + alpha-Ribazole => Cobamide coenzyme. Cobamide coenzyme + GMP <=> Adenosine-GDP-cobinamide + alpha-Ribazole (R05223, EC 2.7.8.26). Catalysed by adenosylcobinamide-GDP ribazoletransferase: BTI_2847.

Ubiquinone biosynthesis, prokaryotes, chorismate (+ polyprenyl-PP) => ubiquinol (module M00117, complete in this genome)
1. Chorismate <=> 4-Hydroxybenzoate. 4-Hydroxybenzoate + Pyruvate <=> Chorismate (R01302, EC 4.1.3.40). Catalysed by chorismate lyase: BTI_2748.
2. 4-Hydroxybenzoate + all-trans-Polyprenyl diphosphate => 4-Hydroxy-3-polyprenylbenzoate. all-trans-Polyprenyl diphosphate + 4-Hydroxybenzoate <=> 4-Hydroxy-3-polyprenylbenzoate + Diphosphate (R05000, EC 2.5.1.39). Catalysed by 4-hydroxybenzoate polyprenyltransferase: ubiA (BTI_747).
3. 4-Hydroxy-3-polyprenylbenzoate => 2-Polyprenylphenol. 2-Polyprenylphenol + CO2 <=> 4-Hydroxy-3-polyprenylbenzoate (R04985, EC 4.1.1.98). Catalysed by 4-hydroxy-3-polyprenylbenzoate decarboxylase: ubiD (BTI_993); flavin prenyltransferase: BTI_522.
4. 2-Polyprenylphenol => 2-Polyprenyl-6-hydroxyphenol. 2-Polyprenylphenol + NADPH + H+ + Oxygen <=> 2-Polyprenyl-6-hydroxyphenol + NADP+ + H2O (R08768, EC 1.14.13.240). Catalysed by 2-polyprenylphenol 6-hydroxylase: BTI_541.
5. 2-Polyprenyl-6-hydroxyphenol => 2-Polyprenyl-6-methoxyphenol. 2-Polyprenyl-6-hydroxyphenol + S-Adenosyl-L-methionine <=> 2-Polyprenyl-6-methoxyphenol + S-Adenosyl-L-homocysteine (R08769, EC 2.1.1.222). Catalysed by 2-polyprenyl-6-hydroxyphenyl methylase / 3-demethylubiquinone-9 3-methyltransferase: ubiG (BTI_1102).
6. 2-Polyprenyl-6-methoxyphenol => 2-Methoxy-6-all-trans-polyprenyl-1,4-benzoquinol. 2-Polyprenyl-6-methoxyphenol + Oxygen <=> 2-Methoxy-6-all-trans-polyprenyl-1,4-benzoquinol + H2O (R12658, EC 1.14.13.-). Catalysed by 2-octaprenyl-6-methoxyphenol hydroxylase: BTI_711.
7. 2-Methoxy-6-all-trans-polyprenyl-1,4-benzoquinol => 5-Methoxy-2-methyl-3-(all-trans-polyprenyl)benzene-1,4-diol. S-Adenosyl-L-methionine + 2-Methoxy-6-all-trans-polyprenyl-1,4-benzoquinol <=> S-Adenosyl-L-homocysteine + 5-Methoxy-2-methyl-3-(all-trans-polyprenyl)benzene-1,4-diol (R09737, EC 2.1.1.201). Catalysed by demethylmenaquinone methyltransferase / 2-methoxy-6-polyprenyl-1,4-benzoquinol methylase: BTI_3151.
8. 5-Methoxy-2-methyl-3-(all-trans-polyprenyl)benzene-1,4-diol => 3-Demethylubiquinol. 5-Methoxy-2-methyl-3-(all-trans-polyprenyl)benzene-1,4-diol + Reduced acceptor + Oxygen <=> 3-Demethylubiquinol + Acceptor + H2O (R12067, EC 1.14.99.60). Catalysed by 3-demethoxyubiquinol 3-hydroxylase: BTI_571.
9. 3-Demethylubiquinol => Ubiquinol. S-Adenosyl-L-methionine + 3-Demethylubiquinol <=> S-Adenosyl-L-homocysteine + Ubiquinol (R12657, EC 2.1.1.64). Catalysed by 2-polyprenyl-6-hydroxyphenyl methylase / 3-demethylubiquinone-9 3-methyltransferase: ubiG.

Tetrahydrofolate biosynthesis, GTP => THF (module M00126, complete in this genome)
1. GTP => Formamidopyrimidine nucleoside triphosphate. GTP + H2O <=> Formamidopyrimidine nucleoside triphosphate (R00428, EC 3.5.4.16). Catalysed by GTP cyclohydrolase IA: folE (BTI_4712); GTP cyclohydrolase IB: folE2 (BTI_5224).
2. Formamidopyrimidine nucleoside triphosphate => 2,5-Diaminopyrimidine nucleoside triphosphate. Formamidopyrimidine nucleoside triphosphate + H2O <=> 2,5-Diaminopyrimidine nucleoside triphosphate + Formate (R05046, EC 3.5.4.16). Catalysed by GTP cyclohydrolase IA: folE; GTP cyclohydrolase IB: folE2.
3. 2,5-Diaminopyrimidine nucleoside triphosphate <=> 2,5-Diamino-6-(5'-triphosphoryl-3',4'-trihydroxy-2'-oxopentyl)-amino-4-oxopyrimidine (R05048, EC 3.5.4.16). Catalysed by GTP cyclohydrolase IA: folE; GTP cyclohydrolase IB: folE2.
4. 2,5-Diamino-6-(5'-triphosphoryl-3',4'-trihydroxy-2'-oxopentyl)-amino-4-oxopyrimidine => 7,8-Dihydroneopterin 3'-triphosphate. 7,8-Dihydroneopterin 3'-triphosphate + H2O <=> 2,5-Diamino-6-(5'-triphosphoryl-3',4'-trihydroxy-2'-oxopentyl)-amino-4-oxopyrimidine (R04639, EC 3.5.4.16). Catalysed by GTP cyclohydrolase IA: folE; GTP cyclohydrolase IB: folE2.
5. 7,8-Dihydroneopterin 3'-triphosphate => Dihydroneopterin phosphate. 7,8-Dihydroneopterin 3'-triphosphate + H2O <=> Dihydroneopterin phosphate + Diphosphate (R04638, EC 3.6.1.67). Catalysed by dihydroneopterin triphosphate diphosphatase: BTI_3143.
6. Dihydroneopterin phosphate => 7,8-Dihydroneopterin. Reaction R04621. No gene is listed for this step.
  Alternative to steps 5-6: 7,8-Dihydroneopterin 3'-triphosphate => 7,8-Dihydroneopterin. 7,8-Dihydroneopterin 3'-triphosphate + 3 H2O <=> 7,8-Dihydroneopterin + 3 Orthophosphate (R04620, EC 3.1.3.1). Catalysed by alkaline phosphatase: BTI_3371, BTI_3372.
7. 7,8-Dihydroneopterin => 6-(Hydroxymethyl)-7,8-dihydropterin. 7,8-Dihydroneopterin <=> Glycolaldehyde + 6-(Hydroxymethyl)-7,8-dihydropterin (R03504, EC 4.1.2.25). Catalysed by 7,8-dihydroneopterin aldolase/epimerase/oxygenase: BTI_3415, BTI_3871.
8. 6-(Hydroxymethyl)-7,8-dihydropterin => 6-Hydroxymethyl-7,8-dihydropterin diphosphate. ATP + 6-(Hydroxymethyl)-7,8-dihydropterin <=> AMP + 6-Hydroxymethyl-7,8-dihydropterin diphosphate (R03503, EC 2.7.6.3). Catalysed by 2-amino-4-hydroxy-6-hydroxymethyldihydropteridine diphosphokinase: folK (BTI_785).
9. From the product of step 7: 6-(Hydroxymethyl)-7,8-dihydropterin => Dihydropteroate. 6-(Hydroxymethyl)-7,8-dihydropterin + 4-Aminobenzoate <=> Dihydropteroate + H2O (R03066, EC 2.5.1.15). Catalysed by dihydropteroate synthase: folP (BTI_2476).
10. From the product of step 8: 6-Hydroxymethyl-7,8-dihydropterin diphosphate => Dihydropteroate. 6-Hydroxymethyl-7,8-dihydropterin diphosphate + 4-Aminobenzoate <=> Diphosphate + Dihydropteroate (R03067, EC 2.5.1.15). Catalysed by dihydropteroate synthase: folP.
11. Dihydropteroate => Dihydrofolate. ATP + Dihydropteroate + L-Glutamate <=> ADP + Orthophosphate + Dihydrofolate (R02237, EC 6.3.2.12, 6.3.2.17). Catalysed by dihydrofolate synthase / folylpolyglutamate synthase: folC (BTI_4207).
12. Dihydrofolate <=> Tetrahydrofolate. Tetrahydrofolate + NAD+ <=> Dihydrofolate + NADH + H+ (R00936, EC 1.5.1.3). Catalysed by dihydrofolate reductase: BTI_1147. Alternatively: Tetrahydrofolate + NADP+ <=> Dihydrofolate + NADPH + H+ (R00939, EC 1.5.1.3). Catalysed by dihydrofolate reductase: BTI_1147.

NAD biosynthesis, aspartate => quinolinate => NAD (module M00115, complete in this genome)
1. L-Aspartate => Iminoaspartate. L-Aspartate + Oxygen <=> Iminoaspartate + Hydrogen peroxide (R00481, EC 1.4.3.16). Catalysed by L-aspartate oxidase: nadB (BTI_2902). Alternatively: L-Aspartate + NAD+ <=> Iminoaspartate + NADH + H+ (R07410, EC 1.4.1.21). Catalysed by aspartate dehydrogenase: BTI_5722. Alternatively: L-Aspartate + NADP+ <=> Iminoaspartate + NADPH + H+ (R07407, EC 1.4.1.21). Catalysed by aspartate dehydrogenase: BTI_5722.
2. Iminoaspartate => Quinolinate. Quinolinate + 2 H2O + Orthophosphate <=> Iminoaspartate + Glycerone phosphate (R04292, EC 2.5.1.72). Catalysed by quinolinate synthase: nadA (BTI_2904).
3. Quinolinate => Nicotinate D-ribonucleotide. Nicotinate D-ribonucleotide + Diphosphate + CO2 <=> Quinolinate + 5-Phospho-alpha-D-ribose 1-diphosphate (R03348, EC 2.4.2.19). Catalysed by nicotinate-nucleotide pyrophosphorylase (carboxylating): nadC (BTI_2903).
4. Nicotinate D-ribonucleotide => Deamino-NAD+. ATP + Nicotinate D-ribonucleotide <=> Diphosphate + Deamino-NAD+ (R03005, EC 2.7.7.18). Catalysed by nicotinate-nucleotide adenylyltransferase: BTI_2687.
5. Deamino-NAD+ => NAD+. ATP + Deamino-NAD+ + Ammonia <=> AMP + Diphosphate + NAD+ (R00189, EC 6.3.1.5). Catalysed by NAD+ synthase: nadE (BTI_3967). Alternatively: ATP + Deamino-NAD+ + L-Glutamine + H2O <=> AMP + Diphosphate + NAD+ + L-Glutamate (R00257, EC 6.3.5.1). Catalysed by NAD+ synthase (glutamine-hydrolysing): nadE (BTI_2807), nadE (BTI_4676).

Ubiquinone biosynthesis, O2-independent, prokaryotes, chorismate (+ polyprenyl-PP) => ubiquinol (module M00989, complete in this genome)
1. Chorismate <=> 4-Hydroxybenzoate. Reaction R01302 (BTI_2748), as in step 1 of module M00117.
2. 4-Hydroxybenzoate + all-trans-Polyprenyl diphosphate => 4-Hydroxy-3-polyprenylbenzoate. Reaction R05000 (ubiA), as in step 2 of module M00117.
3. 4-Hydroxy-3-polyprenylbenzoate => 2-Polyprenylphenol. Reaction R04985 (ubiD, BTI_522), as in step 3 of module M00117.
4. 2-Polyprenylphenol => 2-Polyprenyl-6-hydroxyphenol. 2-Polyprenylphenol + Prephenate + Acceptor <=> 2-Polyprenyl-6-hydroxyphenol + Phenylpyruvate + CO2 + Reduced acceptor (R13439, EC 1.97.1.15). Catalysed by 2-(all-trans-polyprenyl)phenol 6-hydroxylase (prephenate) UbiU: BTI_1273; 2-(all-trans-polyprenyl)phenol 6-hydroxylase (prephenate) UbiV: BTI_1274.
5. 2-Polyprenyl-6-hydroxyphenol => 2-Polyprenyl-6-methoxyphenol. Reaction R08769 (ubiG), as in step 5 of module M00117.
6. 2-Polyprenyl-6-methoxyphenol => 2-Methoxy-6-all-trans-polyprenyl-1,4-benzoquinol. 2-Polyprenyl-6-methoxyphenol + Prephenate + Acceptor <=> 2-Methoxy-6-all-trans-polyprenyl-1,4-benzoquinol + Phenylpyruvate + CO2 + Reduced acceptor (R13440, EC 1.97.1.15). Catalysed by 2-(all-trans-polyprenyl)phenol 6-hydroxylase (prephenate) UbiU: BTI_1273; 2-(all-trans-polyprenyl)phenol 6-hydroxylase (prephenate) UbiV: BTI_1274.
7. 2-Methoxy-6-all-trans-polyprenyl-1,4-benzoquinol => 5-Methoxy-2-methyl-3-(all-trans-polyprenyl)benzene-1,4-diol. Reaction R09737 (BTI_3151), as in step 7 of module M00117.
8. 5-Methoxy-2-methyl-3-(all-trans-polyprenyl)benzene-1,4-diol => 3-Demethylubiquinol. 5-Methoxy-2-methyl-3-(all-trans-polyprenyl)benzene-1,4-diol + Prephenate + Acceptor <=> 3-Demethylubiquinol + Phenylpyruvate + CO2 + Reduced acceptor (R13441, EC 1.97.1.15). Catalysed by 2-(all-trans-polyprenyl)phenol 6-hydroxylase (prephenate) UbiU: BTI_1273; 2-(all-trans-polyprenyl)phenol 6-hydroxylase (prephenate) UbiV: BTI_1274.
9. 3-Demethylubiquinol => Ubiquinol. Reaction R12657 (ubiG), as in step 9 of module M00117.

Pyrimidine ribonucleotide biosynthesis, UMP => UDP/UTP,CDP/CTP (module M00052, complete in this genome)
1. UMP <=> UDP. ATP + UMP <=> ADP + UDP (R00158, EC 2.7.4.22). Catalysed by uridylate kinase: pyrH (BTI_1473).
2. UDP <=> UTP. ATP + UDP <=> ADP + UTP (R00156, EC 2.7.4.6). Catalysed by nucleoside-diphosphate kinase: BTI_1724.
3. UTP => CTP. ATP + UTP + Ammonia <=> ADP + Orthophosphate + CTP (R00571, EC 6.3.4.2). Catalysed by CTP synthase: pyrG (BTI_1365). Alternatively: ATP + UTP + L-Glutamine + H2O <=> ADP + Orthophosphate + CTP + L-Glutamate (R00573, EC 6.3.4.2). Catalysed by CTP synthase: pyrG.
4. CTP <=> CDP. ATP + CDP <=> ADP + CTP (R00570, EC 2.7.4.6). Catalysed by nucleoside-diphosphate kinase: BTI_1724.

Pantothenate biosynthesis, valine/L-aspartate => pantothenate (module M00119, complete in this genome)
1. L-Valine <=> 3-Methyl-2-oxobutanoic acid. L-Valine + 2-Oxoglutarate <=> 3-Methyl-2-oxobutanoic acid + L-Glutamate (R01214, EC 2.6.1.42). Catalysed by branched-chain amino acid aminotransferase: ilvE (BTI_3027), ilvE (BTI_5183).
2. 3-Methyl-2-oxobutanoic acid => 2-Dehydropantoate. 5,10-Methylenetetrahydrofolate + 3-Methyl-2-oxobutanoic acid + H2O <=> Tetrahydrofolate + 2-Dehydropantoate (R01226, EC 2.1.2.11). Catalysed by 3-methyl-2-oxobutanoate hydroxymethyltransferase: panB (BTI_783).
3. 2-Dehydropantoate => (R)-Pantoate. (R)-Pantoate + NADP+ <=> 2-Dehydropantoate + NADPH + H+ (R02472, EC 1.1.1.169). Catalysed by 2-dehydropantoate 2-reductase: BTI_1607, BTI_2936.
4. New starting compound: L-Aspartate => beta-Alanine. L-Aspartate <=> beta-Alanine + CO2 (R00489, EC 4.1.1.11). Catalysed by aspartate 1-decarboxylase: panD (BTI_2838).
5. (R)-Pantoate + beta-Alanine => Pantothenate. ATP + (R)-Pantoate + beta-Alanine <=> AMP + Diphosphate + Pantothenate (R02473, EC 6.3.2.1). Catalysed by pantoate--beta-alanine ligase: panC (BTI_2837).

Coenzyme A biosynthesis, pantothenate => CoA (module M00120, complete in this genome)
1. Pantothenate => D-4'-Phosphopantothenate. ATP + Pantothenate <=> ADP + D-4'-Phosphopantothenate (R03018, EC 2.7.1.33). Catalysed by type III pantothenate kinase: coaX (BTI_3337).
2. D-4'-Phosphopantothenate => (R)-4'-Phosphopantothenoyl-L-cysteine. CTP + D-4'-Phosphopantothenate + L-Cysteine <=> CMP + Diphosphate + (R)-4'-Phosphopantothenoyl-L-cysteine (R04231, EC 6.3.2.5). Catalysed by phosphopantothenoylcysteine decarboxylase / phosphopantothenate---cysteine ligase: coaBC (BTI_2912).
3. (R)-4'-Phosphopantothenoyl-L-cysteine => Pantetheine 4'-phosphate. (R)-4'-Phosphopantothenoyl-L-cysteine <=> Pantetheine 4'-phosphate + CO2 (R03269, EC 4.1.1.36). Catalysed by phosphopantothenoylcysteine decarboxylase / phosphopantothenate---cysteine ligase: coaBC.
4. Pantetheine 4'-phosphate => Dephospho-CoA. ATP + Pantetheine 4'-phosphate <=> Diphosphate + Dephospho-CoA (R03035, EC 2.7.7.3). Catalysed by pantetheine-phosphate adenylyltransferase: coaD (BTI_3232).
5. Dephospho-CoA => CoA. ATP + Dephospho-CoA <=> ADP + CoA (R00130, EC 2.7.1.24). Catalysed by dephospho-CoA kinase: coaE (BTI_596).

Biotin biosynthesis, pimeloyl-ACP/CoA => biotin (module M00123, complete in this genome)
1. Pimeloyl-[acyl-carrier protein] => 8-Amino-7-oxononanoate. Pimeloyl-[acyl-carrier protein] + L-Alanine <=> 8-Amino-7-oxononanoate + Acyl-carrier protein + CO2 (R10124, EC 2.3.1.47). Catalysed by 8-amino-7-oxononanoate synthase: bioF (BTI_3366).
2. New starting compound: Pimeloyl-CoA => 8-Amino-7-oxononanoate. Pimeloyl-CoA + L-Alanine <=> 8-Amino-7-oxononanoate + CoA + CO2 (R03210, EC 2.3.1.47). Catalysed by 8-amino-7-oxononanoate synthase: bioF.
3. 8-Amino-7-oxononanoate => 7,8-Diaminononanoate. S-Adenosyl-L-methionine + 8-Amino-7-oxononanoate <=> S-Adenosyl-4-methylthio-2-oxobutanoate + 7,8-Diaminononanoate (R03231, EC 2.6.1.62). Catalysed by adenosylmethionine---8-amino-7-oxononanoate aminotransferase: bioA (BTI_3365).
4. 7,8-Diaminononanoate => Dethiobiotin. ATP + 7,8-Diaminononanoate + CO2 <=> ADP + Orthophosphate + Dethiobiotin (R03182, EC 6.3.3.3). Catalysed by dethiobiotin synthetase: bioD (BTI_3367).
5. Dethiobiotin => Biotin. Dethiobiotin + Sulfur donor + 2 S-Adenosyl-L-methionine + 2 e- + 2 H+ <=> Biotin + 2 L-Methionine + 2 5'-Deoxyadenosine (R01078, EC 2.8.1.6). Catalysed by biotin synthase: bioB (BTI_3368).

Molybdenum cofactor biosynthesis, GTP => molybdenum cofactor (module M00880, complete in this genome)
1. GTP => (8S)-3',8-Cyclo-7,8-dihydroguanosine 5'-triphosphate. GTP + S-Adenosyl-L-methionine + Reduced acceptor <=> (8S)-3',8-Cyclo-7,8-dihydroguanosine 5'-triphosphate + 5'-Deoxyadenosine + L-Methionine + Acceptor (R09394, EC 4.1.99.22). Catalysed by GTP 3',8-cyclase: moaA (BTI_1177).
2. (8S)-3',8-Cyclo-7,8-dihydroguanosine 5'-triphosphate => Precursor Z. (8S)-3',8-Cyclo-7,8-dihydroguanosine 5'-triphosphate + H2O <=> Precursor Z + Diphosphate (R11372, EC 4.6.1.17). Catalysed by cyclic pyranopterin monophosphate synthase: moaC (BTI_3034).
3. Precursor Z => Molybdopterin. Precursor Z + 2 Thiocarboxy-[sulfur-carrier protein] <=> Molybdopterin + 2 Sulfur-carrier protein (R09395, EC 2.8.1.12). Catalysed by molybdopterin synthase catalytic subunit: BTI_1690.
4. Molybdopterin => Adenylated molybdopterin. ATP + Molybdopterin <=> Diphosphate + Adenylated molybdopterin (R09726, EC 2.7.7.75). Catalysed by molybdopterin adenylyltransferase: BTI_1144.
5. Adenylated molybdopterin => Molybdoenzyme molybdenum cofactor. Adenylated molybdopterin + Molybdate <=> Molybdoenzyme molybdenum cofactor + AMP + H2O (R09735, EC 2.10.1.1). Catalysed by molybdopterin molybdotransferase: BTI_1175, BTI_1688.

Adenine ribonucleotide biosynthesis, IMP => ADP,ATP (module M00049, complete in this genome)
1. IMP => N6-(1,2-Dicarboxyethyl)-AMP. GTP + IMP + L-Aspartate <=> GDP + Orthophosphate + N6-(1,2-Dicarboxyethyl)-AMP (R01135, EC 6.3.4.4). Catalysed by adenylosuccinate synthase: purA (BTI_1738).
2. N6-(1,2-Dicarboxyethyl)-AMP => AMP. N6-(1,2-Dicarboxyethyl)-AMP <=> Fumarate + AMP (R01083, EC 4.3.2.2). Catalysed by adenylosuccinate lyase: purB (BTI_681).
3. AMP => ADP. ATP + AMP <=> 2 ADP (R00127, EC 2.7.4.3). Catalysed by adenylate kinase: adk (BTI_2946).
4. ADP => ATP. ATP + NDP <=> ADP + Nucleoside triphosphate (R00331, EC 2.7.4.6). Catalysed by nucleoside-diphosphate kinase: BTI_1724.

Lipoic acid biosynthesis, plants and bacteria, octanoyl-ACP => dihydrolipoyl-E2/H (module M00881, complete in this genome)
1. Octanoyl-[acp] => [Lipoyl-carrier protein E2]-N6-octanoyl-L-lysine. Octanoyl-[acp] + Lipoyl-carrier protein E2 <=> [Lipoyl-carrier protein E2]-N6-octanoyl-L-lysine + Acyl-carrier protein (R12427, EC 2.3.1.181). Catalysed by lipoyl(octanoyl) transferase: lipB (BTI_3321).
2. [Lipoyl-carrier protein E2]-N6-octanoyl-L-lysine => Enzyme N6-(dihydrolipoyl)lysine. [Lipoyl-carrier protein E2]-N6-octanoyl-L-lysine + [Fe-S] cluster scaffold protein carrying a [4Fe-4S]2+ cluster + 2 S-Adenosyl-L-methionine + 2 Reduced [2Fe-2S] ferredoxin + 8 H+ <=> Enzyme N6-(dihydrolipoyl)lysine + [Fe-S] cluster scaffold protein + 2 Hydrogen sulfide + 4 Fe2+ + 2 L-Methionine + 2 5'-Deoxyadenosine + 2 Oxidized [2Fe-2S] ferredoxin (R12423, EC 2.8.1.8). Catalysed by lipoyl synthase: lipA (BTI_3320).
3. From the substrate of step 1: Octanoyl-[acp] => [Glycine cleavage system H]-N6-octanoyl-L-lysine. Octanoyl-[acp] + Glycine cleavage system H <=> [Glycine cleavage system H]-N6-octanoyl-L-lysine + Acyl-carrier protein (R12428, EC 2.3.1.181). Catalysed by lipoyl(octanoyl) transferase: lipB.
4. [Glycine cleavage system H]-N6-octanoyl-L-lysine => Dihydrolipoylprotein. [Glycine cleavage system H]-N6-octanoyl-L-lysine + [Fe-S] cluster scaffold protein carrying a [4Fe-4S]2+ cluster + 2 S-Adenosyl-L-methionine + 2 Reduced [2Fe-2S] ferredoxin + 8 H+ <=> Dihydrolipoylprotein + [Fe-S] cluster scaffold protein + 2 Hydrogen sulfide + 4 Fe2+ + 2 L-Methionine + 2 5'-Deoxyadenosine + 2 Oxidized [2Fe-2S] ferredoxin (R12424, EC 2.8.1.8). Catalysed by lipoyl synthase: lipA.

Glutathione biosynthesis, glutamate => glutathione (module M00118, complete in this genome)
1. L-Glutamate => gamma-L-Glutamyl-L-cysteine. ATP + L-Glutamate + L-Cysteine <=> ADP + Orthophosphate + gamma-L-Glutamyl-L-cysteine (R00894, EC 6.3.2.2). Catalysed by glutamate---cysteine ligase: gshA (BTI_16), gshA (BTI_3297).
2. gamma-L-Glutamyl-L-cysteine => Glutathione. ATP + gamma-L-Glutamyl-L-cysteine + Glycine <=> ADP + Orthophosphate + Glutathione (R00497, EC 6.3.2.3). Catalysed by glutathione synthase: gshB (BTI_3296).

Cobalamin biosynthesis, anaerobic, uroporphyrinogen III => sirohydrochlorin => cobyrinate a,c-diamide (module M00924, partly present)
1. Uroporphyrinogen III => Precorrin 2. 2 S-Adenosyl-L-methionine + Uroporphyrinogen III <=> 2 S-Adenosyl-L-homocysteine + Precorrin 2 (R03194, EC 2.1.1.107). Catalysed by uroporphyrin-III C-methyltransferase: cobA (BTI_2866), cobA (BTI_3744); uroporphyrinogen III methyltransferase / synthase: BTI_2817.
2. Precorrin 2 => Sirohydrochlorin. Reaction R03947. No gene is listed for this step.
3. Sirohydrochlorin => Cobalt-sirohydrochlorin. Sirohydrochlorin + Cobalt ion <=> Cobalt-sirohydrochlorin + 2 H+ (R05807, EC 4.99.1.3). Catalysed by sirohydrochlorin cobaltochelatase: BTI_2865.
4. Cobalt-sirohydrochlorin => Cobalt-factor III. Cobalt-sirohydrochlorin + S-Adenosyl-L-methionine <=> Cobalt-factor III + S-Adenosyl-L-homocysteine (R05808, EC 2.1.1.151). Catalysed by precorrin-2/cobalt-factor-2 C20-methyltransferase: cobI (BTI_2043).
5. Cobalt-factor III => Cobalt-precorrin 4. S-Adenosyl-L-methionine + Cobalt-factor III + Reduced acceptor <=> S-Adenosyl-L-homocysteine + Cobalt-precorrin 4 + Acceptor (R11580, EC 2.1.1.272). Catalysed by cobalt-precorrin 5A hydrolase / cobalt-factor III methyltransferase / precorrin-3B C17-methyltransferase: cobJ (BTI_2044).
6. Cobalt-precorrin 4 => Cobalt-precorrin 5A. Cobalt-precorrin 4 + S-Adenosyl-L-methionine <=> Cobalt-precorrin 5A + S-Adenosyl-L-homocysteine (R05810, EC 2.1.1.271). Catalysed by precorrin-4/cobalt-precorrin-4 C11-methyltransferase: cobM (BTI_2037).
7. Cobalt-precorrin 5A => Cobalt-precorrin 5B. Cobalt-precorrin 5A + H2O <=> Cobalt-precorrin 5B + Acetaldehyde (R07772, EC 3.7.1.12). Catalysed by cobalt-precorrin 5A hydrolase: BTI_2053; cobalt-precorrin 5A hydrolase / cobalt-factor III methyltransferase / precorrin-3B C17-methyltransferase: cobJ.
8. Cobalt-precorrin 5B => Cobalt-precorrin 6. Cobalt-precorrin 5B + S-Adenosyl-L-methionine <=> Cobalt-precorrin 6 + S-Adenosyl-L-homocysteine (R07773, EC 2.1.1.195). Catalysed by cobalt-precorrin-5B (C1)-methyltransferase: cbiD (BTI_2039).
9. Cobalt-precorrin 6 => Cobalt-dihydro-precorrin 6. Cobalt-precorrin 6 + NADH + H+ <=> Cobalt-dihydro-precorrin 6 + NAD+ (R05812, EC 1.3.1.106). Catalysed by precorrin-6A/cobalt-precorrin-6A reductase: cobK (BTI_2038).
